Glycolysis / Gluconeogenesis in Gardnerella vaginalis
Subsystem of 2702.488 (emmamglass/bacterialvaginosis_interactions), a genome-scale metabolic model of Gardnerella vaginalis. It holds 18 reactions and 29 genes.
The model file names no subsystems; reactions are grouped by the subsystem or pathway that their identifiers have in BiGG, VMH, KEGG or MetaCyc, so a group may be only a fragment of its pathway.
The model names genes by KEGG entries, such as bcho:BcFMB_06125. These are probably homologs, not this organism's own genes.

- 3-Phosphoglycerate ⇌ 2-Phospho-D-glycerate in the cytosol. 2-Phospho-D-glycerate 2,3-phosphomutase (EC 5.4.2.1, 5.4.2.11, 5.4.2.12), encoded by bcho:BcFMB_06125 or gvg:HMPREF0421_20538 or bths:CNY62_11350 or mib:UY43_C0001G0586 or ccz:CCALI_02366.
- 2-Phospho-D-glycerate ⇌ Phosphoenolpyruvate + H2O in the cytosol. 14-3-2-protein (EC 4.2.1.11), encoded by gvg:HMPREF0421_20718.
- ADP + Phosphoenolpyruvate + H+ ⇌ ATP + Pyruvate in the cytosol. ATP:pyruvate 2-O-phosphotransferase (EC 2.7.1.40), encoded by gvg:HMPREF0421_20976.
- L-Lactate + NAD ⇌ NADH + Pyruvate + H+ in the cytosol. (S)-Lactate:NAD+ oxidoreductase (EC 1.1.1.27), encoded by gvg:HMPREF0421_20527 or gvh:HMPREF9231_0845.
- Pyruvate + TPP + H+ → CO2 + 2-Hydroxyethyl-ThPP in the cytosol. pyruvate dehydrogenase E1 component alpha subunit (EC 1.2.4.1, 2.2.1.6, 4.1.1.1), encoded by gvh:HMPREF9231_0674.
- D-Glucose ⇌ beta-D-Glucose in the cytosol. Aldose 1-epimerase (EC 5.1.3.3), encoded by gvg:HMPREF0421_21170.
- ATP + beta-D-Glucose ⇌ beta-D-Glucose 6-phosphate + ADP + H+ in the cytosol. Glucokinase (EC 2.7.1.1, 2.7.1.2), encoded by cazo:G3A45_06055 or art:Arth_0580 or gvg:HMPREF0421_20897 or gvh:HMPREF9231_0053 or pmo:Pmob_0855.
- D-glucose-6-phosphate ⇌ beta-D-Glucose 6-phosphate in the cytosol. Glucose-6-Phosphate Isomerase (EC 5.1.3.15, 5.3.1.9), encoded by gvh:HMPREF9231_0314 or vei:Veis_4222.
- beta-D-Glucose 6-phosphate ⇌ D-fructose-6-phosphate in the cytosol. Glucose-6-Phosphate Isomerase (EC 5.3.1.9), encoded by gvh:HMPREF9231_0314 or vei:Veis_4222.
- ATP + 3-Phosphoglycerate ⇌ 1,3-Bisphospho-D-glycerate + ADP in the cytosol. 3-PGK (EC 2.7.2.3), encoded by gvh:HMPREF9231_0796 or dsd:GD606_04755.
- NAD + Phosphate + Glyceraldehyde3-phosphate ⇌ NADH + H+ + 1,3-Bisphospho-D-glycerate in the cytosol. 3-phosphoglyceraldehyde dehydrogenase (EC 1.2.1.12, 1.2.1.59), encoded by gvg:HMPREF0421_21168.
- 1,6-di-O-phosphonato-beta-D-fructofuranose ⇌ Glycerone-phosphate + Glyceraldehyde3-phosphate in the cytosol. 1,6-Diphosphofructose aldolase (EC 4.1.2.13), encoded by gvh:HMPREF9231_1338.
- Glyceraldehyde3-phosphate ⇌ Glycerone-phosphate in the cytosol. Triosephosphate Isomerase (EC 5.3.1.1), encoded by gvg:HMPREF0421_20768 or tgy:X802_05030.
- Glucose-1-phosphate ⇌ D-glucose-6-phosphate in the cytosol. Phosphoglucomutase (EC 5.4.2.2, 5.4.2.5), encoded by stur:STURON_00823 or gvh:HMPREF9231_1168.
- Ethanol + NAD ⇌ Acetaldehyde + NADH + H+ in the cytosol. ALCOHOL-DEHYDROG-RXN (EC 1.1.1.1, 1.1.1.71), encoded by gvg:HMPREF0421_20841 or gvg:HMPREF0421_21285.
- H2O + Glucose-1-phosphate → Phosphate + ALPHA-D-GLUCOSE in the cytosol. Alpha-D-Glucose-1-Phosphate Phosphohydrolase (EC 3.1.3.10), encoded by gvh:HMPREF9231_1023.
- ATP + ALPHA-D-GLUCOSE ⇌ 6-O-phosphonato-alpha-D-glucopyranose + ADP + H+ in the cytosol. ATP:alpha-D-glucose 6-phosphotransferase (EC 2.7.1.1, 2.7.1.2), encoded by cazo:G3A45_06055 or art:Arth_0580 or gvg:HMPREF0421_20897 or gvh:HMPREF9231_0053 or pmo:Pmob_0855.
- 6-O-phosphonato-alpha-D-glucopyranose ⇌ 6-O-phosphonato-beta-D-fructofuranose in the cytosol. RXN-6182 (EC 5.3.1.9), encoded by gvh:HMPREF9231_0314 or vei:Veis_4222.

Genes: bcho:BcFMB_06125, gvg:HMPREF0421_20538, bths:CNY62_11350, mib:UY43_C0001G0586, ccz:CCALI_02366, gvg:HMPREF0421_20718, cazo:G3A45_06055, art:Arth_0580, gvg:HMPREF0421_20897, gvh:HMPREF9231_0053, pmo:Pmob_0855, gvg:HMPREF0421_21170, gvg:HMPREF0421_20527, gvh:HMPREF9231_0845, gvg:HMPREF0421_20768, tgy:X802_05030, gvg:HMPREF0421_20976, gvh:HMPREF9231_0796, dsd:GD606_04755, gvh:HMPREF9231_1338, gvh:HMPREF9231_0314, vei:Veis_4222, stur:STURON_00823, gvh:HMPREF9231_1168, gvg:HMPREF0421_20841, gvg:HMPREF0421_21285, gvh:HMPREF9231_0674, gvh:HMPREF9231_1023, gvg:HMPREF0421_21168